Phenylalanine, tyrosine and tryptophan biosynthesis in Desulfurobacterium thermolithotrophum (strain DSM 11699 / BSA)
Subsystem of Path2Models BMID000000141778, a genome-scale metabolic model of Desulfurobacterium thermolithotrophum (strain DSM 11699 / BSA). It holds 30 reactions and 34 genes.
The model assigns no subsystems; reactions are grouped by the KEGG pathway of their KEGG reaction, so a group may be only a fragment of its pathway. Arrows are two-way because the pipeline did not curate directions.

reaction | equation | compartment | EC | gene rule | PMID
MNXR5139_i: L-serine hydro-lyase [adding 1-C-(indol-3-yl)glycerol 3-phosphate; L-tryptophan and glyceraldehyde-3-phosphate-forming] | H2O + D-glyceraldehyde 3-phosphate + L-tryptophan zwitterion <=> L-serine + (1S,2R)-1-C-(indol-3-yl)glycerol 3-phosphate(2-) | intracellular | 4.2.1.20 | Dester_0527 or Dester_0940 or MetaCyc_GHGF_548_MONOMER or MetaCyc_GHGF_968_MONOMER | -
MNXR5141_i: (1S,2R)-1-C-(indol-3-yl)glycerol 3-phosphate D-glyceraldehyde-3-phosphate-lyase | indole + D-glyceraldehyde 3-phosphate <=> (1S,2R)-1-C-(indol-3-yl)glycerol 3-phosphate(2-) | intracellular | 4.1.2.8, 4.2.1.20 | Dester_0940 or MetaCyc_GHGF_548_MONOMER or MetaCyc_GHGF_968_MONOMER | -
MNXR3091_i: 1-(2-Carboxyphenylamino)-1-deoxy-D-ribulose-5-phosphate carboxy-lyase(cyclizing) | H(+) + 1-(2-carboxylatophenylamino)-1-deoxy-D-ribulose 5-phosphate(3-) <=> CO(2) + H2O + (1S,2R)-1-C-(indol-3-yl)glycerol 3-phosphate(2-) | intracellular | 4.1.1.48 | Dester_1462 or MetaCyc_GHGF_1510_MONOMER | -
MNXR4404_i: prephenate hydro-lyase (decarboxylating; phenylpyruvate-forming) | H(+) + prephenate <=> CO(2) + H2O + keto-phenylpyruvate | intracellular | 1.3.1.12, 4.2.1.51, 4.2.1.91 | Dester_1414 or MetaCyc_GHGF_1453_MONOMER | -
MNXR8552_i: L-arogenate hydro-lyase (decarboxylating; L-phenylalanine-forming) | H(+) + L-arogenate(1-) <=> CO(2) + H2O + L-phenylalanine | intracellular | 4.2.1.51, 4.2.1.91 | Dester_1414 | -
MNXR4402_i: Prephenate:NAD+ oxidoreductase(decarboxylating) | prephenate + NAD(+) <=> NADH(2-) + CO(2) + 3-(4-hydroxyphenyl)pyruvate | intracellular | 1.3.1.12, 1.3.1.43, 1.3.1.52 | Dester_0647 or MetaCyc_GHGF_670_MONOMER | -
MNXR32524_i: L-tyrosine:2-oxoglutarate aminotransferase | 2-oxoglutarate + L-tyrosine zwitterion <=> 3-(4-hydroxyphenyl)pyruvate + L-glutamate | intracellular | 2.6.1.1, 2.6.1.5, 2.6.1.57, 2.6.1.9 | Dester_1115 or Dester_0336 | -
MNXR4403_i: Prephenate:NADP+ oxidoreductase(decarboxylating) | CO(2) + 3-(4-hydroxyphenyl)pyruvate + NADPH <=> NADP(+) + prephenate | intracellular | 1.3.1.13, 1.3.1.43 | Dester_0647 | -
MNXR55917_i: Shikimate:NADP+ 3-oxidoreductase | H(+) + NADPH + 3-Dehydroshikimate <=> NADP(+) + shikimate | intracellular | 1.1.1.25, 1.1.1.282 | Dester_1539 or MetaCyc_GHGF_1589_MONOMER | -
MNXR4842_i: ATP:shikimate 3-phosphotransferase | H(+) + 3-phosphoshikimate + ADP <=> ATP + shikimate | intracellular | 2.7.1.71 | Dester_1059 or MetaCyc_GHGF_1089_MONOMER | -
MNXR59365_i: Shikimate:pyrroloquinoline-quinone 3-oxidoreductase | 3-Dehydroshikimate + pyrroloquinoline quinol(3-) <=> pyrroloquinoline quinone + shikimate | intracellular | 1.1.5.8, 1.1.99.25 | Dester_1539 | -
MNXR56274_i: shikimate:NAD+ 3-oxidoreductase | H(+) + NADH(2-) + 3-Dehydroshikimate <=> shikimate + NAD(+) | intracellular | 1.1.1.-, 1.1.1.25, 1.1.1.282 | Dester_1539 | -
MNXR18224_i: R08569 | H2O + 2-amino-2,3,7-trideoxy-D-lyxo-hept-6-ulosonate + NAD(+) <=> H(+) + NADH(2-) + NH4(+) + (-)-3-dehydroquinate | intracellular | 1.4.1.-, 1.4.1.24 | Dester_0533 | -
MNXR55233_i: 3-Dehydroquinate hydro-lyase | H2O + 3-Dehydroshikimate <=> (-)-3-dehydroquinate | intracellular | 4.2.1.10 | Dester_0556 or MetaCyc_GHGF_579_MONOMER | -
MNXR1594_i: 2-Dehydro-3-deoxy-D-arabino-heptonate 7-phosphate phosphate-lyase (cyclyzing) | (-)-3-dehydroquinate + phosphate <=> 7-phospho-2-dehydro-3-deoxy-D-arabino-heptonate | intracellular | 4.2.3.4, 4.6.1.3 | MetaCyc_GHGF_554_MONOMER | -
MNXR1486_i: Phosphoenolpyruvate:D-erythrose-4-phosphate C-(1-carboxyvinyl)transferase (phosphate hydrolysing, 2-carboxy-2-oxoethyl-forming) | H2O + D-erythrose 4-phosphate(2-) + phosphoenolpyruvate <=> 7-phospho-2-dehydro-3-deoxy-D-arabino-heptonate + phosphate | intracellular | 2.5.1.54, 4.1.2.15 | - | -
MNXR7121_i: L-phenylalanine:NAD+ oxidoreductase (deaminating) | H2O + NAD(+) + L-phenylalanine <=> H(+) + NADH(2-) + NH4(+) + keto-phenylpyruvate | intracellular | 1.4.1.20, 1.4.1.9 | Dester_0336 or Dester_1115 | -
MNXR729_i: chorismate pyruvate-lyase (amino-accepting; anthranilate-forming) | H(+) + anthranilate + H2O + pyruvate <=> NH4(+) + chorismate(2-) | intracellular | 4.1.3.27 | Dester_1399 or Dester_1455 | -
MNXR1160_i: 5-O-(1-Carboxyvinyl)-3-phosphoshikimate phosphate-lyase (chorismate-forming) | chorismate(2-) + phosphate <=> 5-O-(1-carboxylatovinyl)-3-phosphonatoshikimate | intracellular | 4.2.3.5 | Dester_1309 or MetaCyc_GHGF_1346_MONOMER | -
MNXR4464_i: Phosphoenolpyruvate:3-phosphoshikimate 5-O-(1-carboxyvinyl)-transferase | 3-phosphoshikimate + phosphoenolpyruvate <=> 5-O-(1-carboxylatovinyl)-3-phosphonatoshikimate + phosphate | intracellular | 2.5.1.19 | Dester_0712 or MetaCyc_GHGF_739_MONOMER | -
MNXR32743_i: Chorismate pyruvate-lyase (amino-accepting) | H(+) + anthranilate + pyruvate + L-glutamate <=> chorismate(2-) + L-glutamine zwitterion | intracellular | 4.1.3.27 | Dester_1399 or Dester_1455 or MetaCyc_GHGF_633_MONOMER or MetaCyc_GHGF_1438_MONOMER or MetaCyc_GHGF_1503_MONOMER | -
MNXR1159_i: Chorismate pyruvatemutase | chorismate(2-) <=> prephenate | intracellular | 5.4.99.5 | Dester_1414 or MetaCyc_GHGF_1453_MONOMER | -
MNXR10200_i: L-Phenylalanine:oxygen oxidoreductase (deaminating) | H2O + dioxygen + L-phenylalanine <=> NH4(+) + keto-phenylpyruvate + hydrogen peroxide | intracellular | 1.4.3.2 | Dester_0336 or Dester_1115 | -
MNXR14134_i: L-Tyrosine:oxygen oxidoreductase (deaminating) | H(+) + H2O + dioxygen + L-tyrosine zwitterion <=> H(+) + NH4(+) + 3-(4-hydroxyphenyl)pyruvate + hydrogen peroxide | intracellular | 1.4.3.2 | Dester_0336 or Dester_1115 | -
MNXR18726_i: L-tyrosine:pyruvate aminotransferase | pyruvate + L-tyrosine zwitterion <=> 3-(4-hydroxyphenyl)pyruvate + L-alanine zwitterion | intracellular | 2.6.1.58 | Dester_0336 or Dester_1115 | -
MNXR8072_i: L-phenylalanine:pyruvate aminotransferase | pyruvate + L-phenylalanine <=> keto-phenylpyruvate + L-alanine zwitterion | intracellular | 2.6.1.58 | Dester_0336 or Dester_1115 | -
MNXR32168_i: L-Phenylalanine:2-oxoglutarate aminotransferase | 2-oxoglutarate + L-phenylalanine <=> keto-phenylpyruvate + L-glutamate | intracellular | 2.6.1.1, 2.6.1.24, 2.6.1.42, 2.6.1.5, 2.6.1.57, 2.6.1.58, 2.6.1.60, 2.6.1.7, 2.6.1.9 | Dester_0336 or Dester_1115 or MetaCyc_GHGF_1147_MONOMER | -
MNXR5140_i: L-serine hydro-lyase (adding indole; L-tryptophan-forming) | H2O + L-tryptophan zwitterion <=> indole + L-serine | intracellular | 4.2.1.122, 4.2.1.20 | Dester_0527 or Dester_0940 or MetaCyc_GHGF_548_MONOMER or MetaCyc_GHGF_968_MONOMER | -
MNXR55047_i: N-(5-Phospho-D-ribosyl)anthranilate:pyrophosphate phosphoribosyl-transferase | anthranilate + 5-phosphoribosyl diphosphate <=> diphosphate(3-) + N-(5-phosphonato-beta-D-ribosyl)anthranilate | intracellular | 2.4.2.18 | Dester_0282 or MetaCyc_GHGF_286_MONOMER | -
MNXR4422_i: N-(5-Phospho-beta-D-ribosyl)anthranilate ketol-isomerase | N-(5-phosphonato-beta-D-ribosyl)anthranilate <=> 1-(2-carboxylatophenylamino)-1-deoxy-D-ribulose 5-phosphate(3-) | intracellular | 5.3.1.24 | Dester_0587 or MetaCyc_GHGF_610_MONOMER | -